One subsystem of Model Exported from COBRA Toolbox (Ampholyt/ppa-yli-comparison), a genome-scale metabolic model of Yarrowia lipolytica CLIB122: 15 reactions and 10 genes.

1. adenosylmethionine 8 amino 7 oxononanoate transaminase, EC 2.6.1.62
   8 Amino 7 oxononanoate + S Adenosyl L methionine <-> S Adenosyl 4 methylthio 2 oxobutanoate + 7 8 Diaminononanoate  (cytoplasm)
   Genes: COBRAProtein452 [YALI0E21549g]

2. dethiobiotin synthase
   ATP + CO2 + 7 8 Diaminononanoate <-> 3 H + Phosphate + ADP + Dethiobiotin  (cytoplasm)

3. biotin synthase, EC 2.8.1.6
   Dethiobiotin + Sulfur <-> 2 H + Biotin  (cytoplasm)
   Genes: COBRAProtein292 [YALI0D15400g]

4. aspartate 1 decarboxylase, EC 4.1.1.11, 4.1.1.15
   H + L_Aspartate -> CO2 + beta_Alanine  (cytoplasm)

5. pantothenate synthase, EC 6.3.2.1
   ATP + beta_Alanine + R Pantoate -> H + AMP + Diphosphate + R Pantothenate  (cytoplasm)
   Genes: COBRAProtein77 [YALI0B06006g]

6. pantothenate kinase, EC 2.7.1.33
   ATP + R Pantothenate -> H + ADP + D 4 Phosphopantothenate  (cytoplasm)
   Genes: COBRAProtein336 [YALI0D25476g]

7. phosphopantothenate cysteine ligase, EC 6.3.2.5
   L_Cysteine + CTP + D 4 Phosphopantothenate -> H + Diphosphate + CMP + N R 4 Phosphopantothenoyl L cysteine  (cytoplasm)
   Genes: COBRAProtein179 [YALI0C06996g]

8. phosphopantothenoylcysteine decarboxylase, EC 4.1.1.36
   H + N R 4 Phosphopantothenoyl L cysteine -> CO2 + Pantetheine 4 phosphate  (cytoplasm)
   Genes: COBRAProtein374 [YALI0E06413g]

9. pantetheine phosphate adenylyltransferase, EC 2.7.7.3
   H + ATP + Pantetheine 4 phosphate -> Diphosphate + Dephospho_CoA  (cytoplasm)
   Genes: COBRAProtein313 [YALI0D19426g]

10. dephospho CoA kinase, EC 2.7.1.24
   ATP + Dephospho_CoA -> H + ADP + Coenzyme_A  (cytoplasm)

11. 2 dehydropantoate 2 reductase mitochondrial, EC 1.1.1.169
   2_Dehydropantoate + H + Nicotinamide adenine dinucleotide phosphate reduced -> NADP+ + R Pantoate  (mitochondrion)
   Genes: COBRAProtein243 [YALI0D03135g]

12. 3 methyl 2 oxobutanoate hydroxymethyltransferase, EC 2.1.2.11
   H2O + 5 10 Methylenetetrahydrofolate + 3 Methyl 2 oxobutanoate -> 2_Dehydropantoate + 5 6 7 8 Tetrahydrofolate  (cytoplasm)
   Genes: COBRAProtein131 [YALI0B18898g]

13. 2 dehydropantoate 2 reductase, EC 1.1.1.169
   H + Nicotinamide adenine dinucleotide phosphate reduced + 2_Dehydropantoate -> NADP+ + R Pantoate  (cytoplasm)
   Genes: COBRAProtein596 [YALI0F20900g]

14. panthetheine phosphate adenylyltransferase, EC 2.7.7.3
   H + ATP + Pantetheine 4 phosphate -> Diphosphate + Dephospho_CoA  (mitochondrion)
   Genes: COBRAProtein313 [YALI0D19426g]

15. dephospho CoA kinase mitochondrial, EC 2.7.1.24
   ATP + Dephospho_CoA -> H + Coenzyme_A + ADP  (mitochondrion)

Genes: COBRAProtein452, COBRAProtein292, COBRAProtein596, COBRAProtein243, COBRAProtein131, COBRAProtein77, COBRAProtein336, COBRAProtein374, COBRAProtein179, COBRAProtein313

Subsystem: Pantothenate and CoA Biosynthesis